# Cardiolipin Biosynthesis CL(18:2(9Z,12Z)/18:0/22:5(4Z,7Z,10Z,13Z,16Z)/14:0) (SMP0217344)

Organism: Homo sapiens
Category: Metabolite Pathway / Metabolic

## Summary
Cardiolipin (CL) is an important component of the inner mitochondrial membrane where it constitutes about 20% of the total lipid composition. It is essential for the optimal function of numerous enzymes that are involved in mitochondrial energy metabolism (Wikipedia). Cardiolipin biosynthesis occurs mainly in the mitochondria, but there also exists an alternative synthesis route for CDP-diacylglycerol that takes place in the endoplasmic reticulum. This second route may supplement this pathway. All membrane-localized enzymes are coloured dark green in the image. First, dihydroxyacetone phosphate (or glycerone phosphate) from glycolysis is used by the cytosolic enzyme glycerol-3-phosphate dehydrogenase [NAD(+)] to synthesize sn-glycerol 3-phosphate. Second, the mitochondrial outer membrane enzyme glycerol-3-phosphate acyltransferase esterifies an acyl-group to the sn-1 position of sn-glycerol 3-phosphate to form 1-acyl-sn-glycerol 3-phosphate (lysophosphatidic acid or LPA). Third, the enzyme 1-acyl-sn-glycerol-3-phosphate acyltransferase converts LPA into phosphatidic acid (PA or 1,2-diacyl-sn-glycerol 3-phosphate) by esterifying an acyl-group to the sn-2 position of the glycerol backbone. PA is then transferred to the inner mitochondrial membrane to continue cardiolipin synthesis. Fourth, magnesium-dependent phosphatidate cytidylyltransferase catalyzes the conversion of PA into CDP-diacylglycerol. Fifth, CDP-diacylglycerol--glycerol-3-phosphate 3-phosphatidyltransferase synthesizes phosphatidylglycerophosphate (PGP). Sixth, phosphatidylglycerophosphatase and protein-tyrosine phosphatase dephosphorylates PGP to form phosphatidylglycerol (PG). Last, cardiolipin synthase catalyzes the synthesis of cardiolipin by transferring a phosphatidyl group from a second CDP-diacylglycerol to PG. It requires a divalent metal cation cofactor.

## References
PMID 16678169, PMID 21173190, PMID 22409430, PMID 16460752, PMID 24549054, PMID 7772607, PMID 14702039, PMID 17974005